Cell wall biosynthesis in Streptococcus agalactiae MRI Z1 201
Subsystem of AGORA2 Streptococcus agalactiae MRI Z1 201, a genome-scale metabolic model of Streptococcus agalactiae MRI Z1 201, version 2.01. It holds 60 reactions and 33 genes.

- CMP + 2 proton + Plasmenylethanolamine <=> 1-Alkenyl-2-acylglycerol + CDP-ethanolamine(1-) in the cytosol. R07384, encoded by WP_000480019.1 or SAG0114_RS0106845.
- N-Acetyl-beta-D-mannosaminyl-1,4-N-acetyl-D- glucosaminyldiphosphoundecaprenol + 45 CDPglycerol <=> 45 CMP + 45 proton + Prenol-45n teichoic acid in the cytosol. CDP-glycerol polyglycerophosphate glycerophosphotransferase, no gene assigned.
- 45 D-alanine + 45 ATP + Prenol-45n teichoic acid => 45 AMP + 45 Water + 45 Diphosphate + Prenol-45n teichoic acid-alanine substituted in the cytosol. D-alanine-polyphosphoribitol ligase, encoded by SAG0114_RS0106305 and (dltC or SAG0114_RS0106310) and SAG0114_RS0106320 and SAG0114_RS0106315.
- Peptidoglycan polymer (n-1 subunits) + Prenol-45n teichoic acid-alanine substituted <=> glycerol teichoic acid (n=45), linked, D-ala substituted + Undecaprenyl phosphate in the cytosol. Teichoic acid D-alanine substituted export, no gene assigned.
- UDP-N-acetyl-alpha-D-glucosamine(2-) + Undecaprenyl phosphate => UMP + Undecaprenyl diphospho N-acetyl-glucosamine in the cytosol. UDP-N-acetylglucosamine:undecaprenylphosphate N-acetylglucosamine -1-phosphate transferase (EC 2.7.8.33), encoded by SAG0114_RS0103565.
- Water + 30 UDP-N-acetyl-D-galactosamine(2-) + 30 UDPglucose <=> minor teichoic acid (acetylgalactosamine glucose phosphate, n=30) + 30 UDP + 30 UMP in the cytosol. Minor teichoic acid synthesis (n=30), no gene assigned.
- UDP-N-acetylmuramoyl-L-alanyl-gamma-D-glutamyl-L-lysyl-D-alanyl-D-alanine + Undecaprenyl phosphate => Undecaprenyl-diphospho-N-acetylmuramoyl-L-alanyl-gamma-D-glutamyl-L-lysyl-D-alanyl-D-alanine + UMP in the cytosol. phospho-N-acetylmuramoyl-pentapeptide-transferase (gamma-glutamate) (EC 2.7.8.13), encoded by WP_000480019.1 or SAG0114_RS0106845.
- Undecaprenyl-diphospho-N-acetylmuramoyl-L-alanyl-gamma-D-glutamyl-L-lysyl-D-alanyl-D-alanine + UDP-N-acetyl-alpha-D-glucosamine(2-) => proton + Undecaprenyl-diphospho-N-acetylmuramoyl-(N-acetylglucosamine)-L-alanyl-gamma-D-glutamyl-L-lysyl-D-alanyl-D-alanine + UDP in the cytosol. UDP-N-acetylglucosamine-N-acetylmuramyl-(pentapeptide)pyrophosphoryl-undecaprenol N-acetylglucosamine transferase (EC 2.4.1.227), encoded by QOR44_RS02635 or SAG0114_RS0104420.
- ATP + Ammonium + Undecaprenyl-diphospho-N-acetylmuramoyl-(N-acetylglucosamine)-L-alanyl-gamma-D-glutamyl-L-lysyl-D-alanyl-D-alanine => ADP + proton + hydrogenphosphate + Undecaprenyl-diphospho-N-acetylmuramoyl-(N-acetylglucosamine)-L-alanyl-D-isoglutaminyl-L-lysyl-D-alanyl-D-alanine in the cytosol. glutamine synthetase (uaaGgla) (EC 6.3.1.2), encoded by SAG0114_RS0106185.
- Undecaprenyl phosphate + UDP-N-acetylmuramoyl-L-alanyl-D-glutamyl-meso-2,6-diaminopimeloyl-D-alanyl-D-alanine => Undecaprenyl-diphospho-N-acetylmuramoyl-L-alanyl-D-glutamyl-meso-2,6-diaminopimeloyl-D-alanyl-D-alanine + UMP in the cytosol. phospho-N-acetylmuramoyl-pentapeptide-transferase (meso-2,6-diaminopimelate) (EC 2.7.8.13), encoded by WP_000480019.1 or SAG0114_RS0106845.
- UDP-N-acetyl-alpha-D-glucosamine(2-) + Undecaprenyl-diphospho-N-acetylmuramoyl-L-alanyl-D-glutamyl-meso-2,6-diaminopimeloyl-D-alanyl-D-alanine => proton + Undecaprenyl-diphospho-N-acetylmuramoyl-(N-acetylglucosamine)-L-ala-D-glu-meso-2,6-diaminopimeloyl-D-ala-D-ala + UDP in the cytosol. UDP-N-acetylglucosamine-N-acetylmuramyl-(pentapeptide)pyrophosphoryl-undecaprenol N-acetylglucosamine transferase (EC 2.4.1.227), encoded by QOR44_RS02635 or SAG0114_RS0104420.
- ATP + Ammonium + Undecaprenyl-diphospho-N-acetylmuramoyl-(N-acetylglucosamine)-L-ala-D-glu-meso-2,6-diaminopimeloyl-D-ala-D-ala => ADP + proton + hydrogenphosphate + Undecaprenyl-diphospho-N-acetylmuramoyl-(N-acetylglucosamine)-L-alanyl-D-glutaminyl-meso-2,6-diaminopimeloyl-D-alanyl-D-alanine in the cytosol. glutamine synthetase (uaagmda) (EC 6.3.1.2), encoded by SAG0114_RS0106185.
- Peptidoglycan polymer (n-1 subunits) + proton + Undecaprenyl-diphospho-N-acetylmuramoyl-(N-acetylglucosamine)-L-ala-D-glu-meso-2,6-diaminopimeloyl-D-ala-D-ala => Peptidoglycan polymer (n subunits) + Carbon dioxide + Undecaprenyl diphosphate in the cytosol. Peptidoglycan subunit synthesis, encoded by SAG0114_RS0106795 or SAG0114_RS0108150 or SAG0114_RS0109665.
- Water + Undecaprenyl diphosphate => proton + hydrogenphosphate + Undecaprenyl phosphate in the cytosol. undecaprenyl-diphosphatase (EC 3.6.1.27), encoded by WP_000905327.1 or SAG0114_RS0103555.
- Peptidoglycan polymer (n-1 subunits) + Prenol-45n teichoic acid-glucose substituted <=> glycerol teichoic acid (n=45), linked, glucose substituted + Undecaprenyl phosphate in the cytosol. Teichoic acid glucose substituted export, no gene assigned.
- Peptidoglycan polymer (n-1 subunits) + Prenol-45n teichoic acid <=> glycerol teichoic acid (n=45), linked, unsubstituted + Undecaprenyl phosphate in the cytosol. Teichoic acid unsubstituted export, no gene assigned.
- Prenol-45n teichoic acid + 45 UDPglucose <=> 45 proton + Prenol-45n teichoic acid-glucose substituted + 45 UDP in the cytosol. Polyglycerol-phosphate alpha-glucosyltransferase, no gene assigned.
- Ethanolamine => Acetaldehyde + Ammonium in the cytosol. Ethanolamine ammonia-lyase (EC 4.3.1.7), encoded by WP_000893937.1 or SAG0114_RS0103840.
- Acetyl-CoA + D-Glucosamine 1-phosphate => N-Acetyl-D-glucosamine 1-phosphate + Coenzyme A + proton in the cytosol. glucosamine-1-phosphate N-acetyltransferase (EC 2.3.1.157), encoded by 1154838.3.998_5_4.peg.
- ATP + Ammonium + Undecaprenyl-diphospho-N-acetylmuramoyl-(N-acetylglucosamine)-L-alanyl-D-glutamyl-L-lysyl-D-alanyl-D-alanine => ADP + proton + hydrogenphosphate + Undecaprenyl-diphospho-N-acetylmuramoyl-(N-acetylglucosamine)-L-alanyl-D-glutaminyl-L-lysyl-D-alanyl-D-alanine in the cytosol. glutamine synthetase (uaaAgld) (EC 6.3.1.2), encoded by SAG0114_RS0106185.
- Glycerol 3-phosphate + fa6coa,Iso-C16:0 CoA Isohexadecanoyl-CoA <=> 1-hexadecanoyl-sn-glycerol 3-phosphate + Coenzyme A in the cytosol. Hexadecanoyl(palmitoyl)-glycerol-3-phosphate O-acyltransferase, encoded by WP_001021319.1 or (SAG0114_RS0100275 and SAG0114_RS0103710).
- 1,2-Diisoheptadecanoyl-sn-glycerol + UDPglucose <=> proton + Monoglucosyl-1,2 diisoheptadecanoylglycerol + UDP in the cytosol. isoheptadecanoyl-UDP-glucosyltransferase (monoglucosyl), no gene assigned.
- Monoglucosyl-1,2 diisoheptadecanoylglycerol + UDPglucose <=> Diglucosyl-1,2 diisoheptadecanoylglycerol + proton + UDP in the cytosol. isoheptadecanoyl-UDP-glucosyltransferase (diglucosyl), no gene assigned.
- 24 CDPglycerol + Diglucosyl-1,2 diisoheptadecanoylglycerol <=> 24 CMP + 24 proton + Isoheptadecanoyllipoteichoic acid (n=24), linked, unsubstituted in the cytosol. isoheptadecanoyl-lipoteichoic acid synthesis (n=24), linked, unsubstituted (EC 2.7.8.12), no gene assigned.
- Isoheptadecanoyllipoteichoic acid (n=24), linked, unsubstituted + 24 UDPglucose <=> 24 proton + Isoheptadecanoyllipoteichoic acid (n=24), linked, glucose substituted + 24 UDP in the cytosol. Isoheptadecanoyl-lipoteichoic acid synthesis n=24 linked glucose substituted, no gene assigned.
- 24 D-alanine + 24 ATP + Isoheptadecanoyllipoteichoic acid (n=24), linked, unsubstituted => 24 AMP + 24 Water + Isoheptadecanoyllipoteichoic acid (n=24), linked, D-alanine substituted + 24 Diphosphate in the cytosol. Isoheptadecanoyl-lipoteichoic acid synthesis n=24 unlinked D-alanine substituted, encoded by SAG0114_RS0106305.
- Isoheptadecanoyllipoteichoic acid (n=24), linked, unsubstituted + 24 UDP-N-acetyl-alpha-D-glucosamine(2-) <=> 24 proton + Isoheptadecanoyllipoteichoic acid (n=24), linked, N-acetyl-D-glucosamine + 24 UDP in the cytosol. isoheptadecanoyl-lipoteichoic acid synthesis (n=24), linked, N-acetylglucosamine substituted (EC 2.7.8.-), encoded by SAG0114_RS0103565.
- D-Glucosamine 1-phosphate <=> D-Glucosamine 6-phosphate in the cytosol. phosphoglucosamine mutase (EC 5.4.2.10), encoded by 1154838.3.351_3.peg.
- Glycerol 3-phosphate + Stearoyl-CoA (n-C18:0CoA) => 1-octadecanoyl-sn-glycerol 3-phosphate + Coenzyme A in the cytosol. Stearoyl-glycerol-3-phosphate O-acyltransferase, encoded by WP_001021319.1 or (SAG0114_RS0100275 and SAG0114_RS0103710).
- 1,2-Diacyl-sn-glycerol (dioctadecanoyl, n-C18:0) + UDPglucose => proton + Monoglucosyl-1,2 distearoylglycerol + UDP in the cytosol. Stearoyl-UDP-glucosyltransferase monoglucosyl, no gene assigned.
- Monoglucosyl-1,2 distearoylglycerol + UDPglucose => Diglucosyl-1,2 distearoylglycerol + proton + UDP in the cytosol. Stearoyl-UDP-glucosyltransferase diglucosyl, no gene assigned.
- 24 CDPglycerol + Diglucosyl-1,2 distearoylglycerol <=> 24 CMP + 24 proton + Stearoyllipoteichoic acid (n=24), linked, unsubstituted in the cytosol. stearoyl-lipoteichoic acid synthesis (n=24), linked, unsubstituted (EC 2.7.8.12), no gene assigned.
- Stearoyllipoteichoic acid (n=24), linked, unsubstituted + 24 UDPglucose <=> 24 proton + Stearoyllipoteichoic acid (n=24), linked, glucose substituted + 24 UDP in the cytosol. Stearoyl-lipoteichoic acsd synthesis n=24 linked glucose substituted, no gene assigned.
- 24 D-alanine + 24 ATP + Stearoyllipoteichoic acid (n=24), linked, unsubstituted => 24 AMP + 24 Water + 24 Diphosphate + Stearoyllipoteichoic acid (n=24), linked, D-alanine substituted in the cytosol. Stearoyl-lipoteichoic acid synthesis n=24 unlinked D-alanine substituted, encoded by SAG0114_RS0106305.
- Stearoyllipoteichoic acid (n=24), linked, unsubstituted + 24 UDP-N-acetyl-alpha-D-glucosamine(2-) <=> 24 proton + Stearoyllipoteichoic acid (n=24), linked, N-acetyl-D-glucosamine + 24 UDP in the cytosol. stearoyl-lipoteichoic acid synthesis (n=24), linked, N-acetylglucosamine substituted (EC 2.7.8.-), encoded by SAG0114_RS0103565.
- Glycerol 3-phosphate + Tetradecanoyl-CoA (n-C14:0CoA) <=> 1-tetradecanoyl-sn-glycerol 3-phosphate + Coenzyme A in the cytosol. Tetradecanoyl-CoA(myristoyl)-glycerol-3-phosphate O-acyltransferase, encoded by WP_001021319.1 or (SAG0114_RS0103710 and SAG0114_RS0100275).
- dTDP-4-dehydro-6-deoxy-alpha-D-glucose(2-) => dTDP-4-dehydro-6-deoxy-L-mannose(2-) in the cytosol. DTDP-4-Dehydrorhamnose 3, 5-Epimerase (EC 5.1.3.13), encoded by WP_000139165.1 or SAG0114_RS0100625.
- 24 CDPglycerol + Diglucosyl-1,2 dianteisoheptadecanoylglycerol <=> Anteisoheptadecanoyllipoteichoic acid (n=24), linked, unsubstituted + 24 CMP + 24 proton in the cytosol. anteisoheptadecanoyl-lipoteichoic acid synthesis (n=24), linked, unsubstituted (EC 2.7.8.12), no gene assigned.
- Anteisoheptadecanoyllipoteichoic acid (n=24), linked, unsubstituted + 24 UDPglucose <=> Anteisoheptadecanoyllipoteichoic acid (n=24), linked, glucose substituted + 24 proton + 24 UDP in the cytosol. Anteisoheptadecanoyl-lipoteichoic acid synthesis n=24 linked glucose substituted, no gene assigned.
- Anteisoheptadecanoyllipoteichoic acid (n=24), linked, unsubstituted + 24 D-alanine + 24 ATP => Anteisoheptadecanoyllipoteichoic acid (n=24), linked, D-alanine substituted + 24 AMP + 24 Water + 24 Diphosphate in the cytosol. Anteisoheptadecanoyl-lipoteichoic acid synthesis n=24 unlinked D-alanine substituted, encoded by SAG0114_RS0106305.
- Anteisoheptadecanoyllipoteichoic acid (n=24), linked, unsubstituted + 24 UDP-N-acetyl-alpha-D-glucosamine(2-) <=> Anteisoheptadecanoyllipoteichoic acid (n=24), linked, N-acetyl-D-glucosamine + 24 proton + 24 UDP in the cytosol. anteisoheptadecanoyl-lipoteichoic acid synthesis (n=24), linked, N-acetylglucosamine substituted (EC 2.7.8.-), encoded by SAG0114_RS0103565.
- 24 D-alanine + 24 ATP + Myristoyllipoteichoic acid (n=24), linked, unsubstituted => 24 AMP + 24 Water + Myristoyllipoteichoic acid (n=24), linked, D-alanine substituted + 24 Diphosphate in the cytosol. Myristoyl-lipoteichoic acid synthesis n=24 unlinked D-alanine substituted, encoded by SAG0114_RS0106305.
- 24 D-alanine + 24 ATP + Palmitoyllipoteichoic acid (n=24), linked, unsubstituted => 24 AMP + 24 Water + Palmitoyllipoteichoic acid (n=24), linked, D-alanine substituted + 24 Diphosphate in the cytosol. Palmitoyl-lipoteichoic acid synthesis n=24 unlinked D-alanine substituted, encoded by SAG0114_RS0106305.
- Anteisopentadecanoyllipoteichoic acid (n=24), linked, unsubstituted + 24 D-alanine + 24 ATP => Anteisopentadecanoyllipoteichoic acid (n=24), linked, D-alanine substituted + 24 AMP + 24 Water + 24 Diphosphate in the cytosol. Anteisopentadecanoyl-lipoteichoic acid synthesis n=24 unlinked D-alanine substituted, encoded by SAG0114_RS0106305.
- 24 D-alanine + 24 ATP + Isotetradecanoyllipoteichoic acid (n=24), linked, unsubstituted => 24 AMP + 24 Water + Isotetradecanoyllipoteichoic acid (n=24), linked, D-alanine substituted + 24 Diphosphate in the cytosol. Isotetradecanoyl-lipoteichoic acid synthesis n=24 unlinked D-alanine substituted, encoded by SAG0114_RS0106305.
- 24 D-alanine + 24 ATP + Isopentadecanoyllipoteichoic acid (n=24), linked, unsubstituted => 24 AMP + 24 Water + Isopentadecanoyllipoteichoic acid (n=24), linked, D-alanine substituted + 24 Diphosphate in the cytosol. Isopentadecanoyl-lipoteichoic acid synthesis n=24 unlinked D-alanine substituted, encoded by SAG0114_RS0106305.
- 24 D-alanine + 24 ATP + Isohexadecanoyllipoteichoic acid (n=24), linked, unsubstituted => 24 AMP + 24 Water + Isohexadecanoyllipoteichoic acid (n=24), linked, D-alanine substituted + 24 Diphosphate in the cytosol. Isohexadecanoyl-lipoteichoic acid synthesis n=24 unlinked D-alanine substituted, encoded by SAG0114_RS0106305.
- Myristoyllipoteichoic acid (n=24), linked, unsubstituted + 24 UDP-N-acetyl-alpha-D-glucosamine(2-) <=> 24 proton + Myristoyllipoteichoic acid (n=24), linked, N-acetyl-D-glucosamine + 24 UDP in the cytosol. myristoyl-lipoteichoic acid synthesis (n=24), linked, N-acetylglucosamine substituted (EC 2.7.8.-), encoded by SAG0114_RS0103565.
- Palmitoyllipoteichoic acid (n=24), linked, unsubstituted + 24 UDP-N-acetyl-alpha-D-glucosamine(2-) <=> 24 proton + Palmitoyllipoteichoic acid (n=24), linked, N-acetyl-D-glucosamine + 24 UDP in the cytosol. palmitoyl-lipoteichoic acid synthesis (n=24), linked, N-acetylglucosamine substituted (EC 2.7.8.-), encoded by SAG0114_RS0103565.
- Anteisopentadecanoyllipoteichoic acid (n=24), linked, unsubstituted + 24 UDP-N-acetyl-alpha-D-glucosamine(2-) <=> Anteisopentadecanoyllipoteichoic acid (n=24), linked, N-acetyl-D-glucosamine + 24 proton + 24 UDP in the cytosol. anteisopentadecanoyl-lipoteichoic acid synthesis (n=24), linked, N-acetylglucosamine substituted (EC 2.7.8.-), encoded by SAG0114_RS0103565.
- Isotetradecanoyllipoteichoic acid (n=24), linked, unsubstituted + 24 UDP-N-acetyl-alpha-D-glucosamine(2-) <=> 24 proton + Isotetradecanoyllipoteichoic acid (n=24), linked, N-acetyl-D-glucosamine + 24 UDP in the cytosol. isotetradecanoyl-lipoteichoic acid synthesis (n=24), linked, N-acetylglucosamine substituted (EC 2.7.8.-), encoded by SAG0114_RS0103565.
- Isopentadecanoyllipoteichoic acid (n=24), linked, unsubstituted + 24 UDP-N-acetyl-alpha-D-glucosamine(2-) <=> 24 proton + Isopentadecanoyllipoteichoic acid (n=24), linked, N-acetyl-D-glucosamine + 24 UDP in the cytosol. isopentadecanoyl-lipoteichoic acid synthesis (n=24), linked, N-acetylglucosamine substituted (EC 2.7.8.-), encoded by SAG0114_RS0103565.
- Isohexadecanoyllipoteichoic acid (n=24), linked, unsubstituted + 24 UDP-N-acetyl-alpha-D-glucosamine(2-) <=> 24 proton + Isohexadecanoyllipoteichoic acid (n=24), linked, N-acetyl-D-glucosamine + 24 UDP in the cytosol. isohexadecanoyl-lipoteichoic acid synthesis (n=24), linked, N-acetylglucosamine substituted (EC 2.7.8.-), encoded by SAG0114_RS0103565.
- proton + Nicotinamide adenine dinucleotide phosphate - reduced + UDP-N-acetyl-3-O-(1-carboxyvinyl)-D-glucosamine => Nicotinamide adenine dinucleotide phosphate + UDP-N-acetylmuramate in the cytosol. UDP-N-acetylenolpyruvoylglucosamine reductase (EC 1.1.1.158), encoded by murB or SAG0114_RS0102855.
- L-alanine + ATP + UDP-N-acetylmuramate => ADP + proton + hydrogenphosphate + UDP-N-acetylmuramoyl-L-alanine in the cytosol. UDP-N-acetylmuramoyl-L-alanine synthetase (EC 6.3.2.8), encoded by SAG0114_RS0105470.
- ATP + D-Glutamate + UDP-N-acetylmuramoyl-L-alanine => ADP + proton + hydrogenphosphate + UDP-N-acetylmuramoyl-L-alanyl-D-glutamate in the cytosol. UDP-N-acetylmuramoyl-L-alanyl-D-glutamate synthetase (EC 6.3.2.9), encoded by WP_000849675.1 or SAG0114_RS0104425.
- ATP + L-lysine + UDP-N-acetylmuramoyl-L-alanyl-D-glutamate <=> ADP + proton + hydrogenphosphate + UDP-N-acetylmuramoyl-L-alanyl-alpha-D-glutamyl-L-lysine in the cytosol. UDP-N-acetylmuramoyl-L-alanyl-D-glutamate:L-lysine ligase, encoded by SAG0114_RS0103255 or WP_000412417.1.
- meso-2,6-Diaminoheptanedioate + ATP + UDP-N-acetylmuramoyl-L-alanyl-D-glutamate => ADP + proton + hydrogenphosphate + UDP-N-acetylmuramoyl-L-alanyl-D-gamma-glutamyl-meso-2,6-diaminopimelate in the cytosol. UDP-N-acetylmuramoyl-L-alanyl-D-glutamyl-meso-2,6-diaminopimelate synthetase (EC 6.3.2.13), no gene assigned.
- D-Alanyl-D-alanine + ATP + UDP-N-acetylmuramoyl-L-alanyl-D-gamma-glutamyl-meso-2,6-diaminopimelate => ADP + proton + hydrogenphosphate + UDP-N-acetylmuramoyl-L-alanyl-D-glutamyl-meso-2,6-diaminopimeloyl-D-alanyl-D-alanine in the cytosol. UDP-N-acetylmuramoyl-L-alanyl-D-glutamyl-meso-2,6-diaminopimeloyl-D-alanyl-D-alanine synthetase (EC 6.3.2.15), no gene assigned.
- Farnesyl diphosphate + 8 Isopentenyl diphosphate => 8 Diphosphate + Undecaprenyl diphosphate in the cytosol. Undecaprenyl diphosphate synthase (EC 2.5.1.31), encoded by SAG0114_RS0108930.